faecalibacterium_taiwanense (brovolia/bacmodel): N-acetyl-D-galactosamine degradation
Organism: Faecalibacterium taiwanense
3 reactions and 3 genes.

reaction | equation | compartment | EC | gene rule | PMID
N-Acetyl-D-glucosamine-6-phosphate amidohydrolase | H2O + N-Acetyl-D-glucosamine 6-phosphate => Acetate + D-Glucosamine phosphate | cytosol | 3.5.1.25 | scaffold5_size311984_145 | -
N-Acetyl-D-galactosamine 6-phosphate amidohydrolase | H2O + N-Acetyl-D-galactosamine 6-phosphate <=> Acetate + D-Galactosamine 6-phosphate | cytosol | 3.5.1.25 | scaffold5_size311984_145 | -
ATP:D-tagatose-6-phosphate 1-phosphotransferase | ATP + D-Tagatose 6-phosphate => H+ + ADP + D-Tagatose 1,6-biphosphate | cytosol | 2.7.1.11 | scaffold3_size318724_115 or scaffold6_size222276_145 | -

Genes: scaffold5_size311984_145, scaffold3_size318724_115, scaffold6_size222276_145